Linoleic acid metabolism in Shewanella baltica OS117
Subsystem of Path2Models BMID000000142363, a genome-scale metabolic model of Shewanella baltica OS117. It holds 1 reaction and 1 gene.
The model assigns no subsystems; reactions are grouped by the KEGG pathway of their KEGG reaction, so a group may be only a fragment of its pathway. Arrows are two-way because the pipeline did not curate directions.

1. Phosphatidylcholine 2-acylhydrolase, EC 3.1.1.4
   linoleate + 1-acylglycerophosphocholine <=> a 1,2-diacyl-sn-glycero-3-phosphocholine + H2O  (intracellular)
   Genes: Sbal117_3550
   KEGG R07064